Pathway: Nitrogen cycle - Thiobacillus sedimenti
KEGG pathway tsw01310
Organism: Thiobacillus sedimenti (Prokaryotes > Bacteria > Betaproteobacteria > Thiobacillus)
Derived from the reference map by orthology, which does not show that the pathway is active here.
Only part of this genome's gene assignments is listed here.
Class: Pathway map

This map is essentially the same as map00910 Nitrogen metabolism, but an emphasis here is how chemical compounds are transformed as a biogeochemical cycle and how different microorganisms are involved in specific transformation processes represented by KEGG module M numbers. They include: nitrogen fixation of converting atmospheric nitrogen to ammonia by diazotrophs, such as Rhizobium and Klebsiella, nitrification or oxidation of ammonia to nitrite and nitrate by denitrifying bacteria, such as Nitrosospira, denitrification or reduction of nitrate ultimately to molecular nitrogen by denitrifying bacteria, such as Pseudomonas, dissimilatory nitrate reduction from nitrate to ammonia by many bacteria including Enterobacteria, and annamox or anaerobic ammonium oxidation for conversion of nitrite and ammonium ion directly to molecular nitrogen by certain Planctomycetota. In the nitrogen cycle, eukaryotes are involved only in the energy-consuming assimilatory nitrate reduction. More details of organism groups responsible for each transformation step can be viewed from Taxonomy mapping.

Assimilatory nitrate reduction, nitrate => ammonia (module M00531, complete in this genome)
1) Nitrate => Nitrite. Nitrite + Acceptor + H2O <=> Nitrate + Reduced acceptor (R00798, EC 1.7.99.-). Catalysed by nitrate reductase / nitrite oxidoreductase, beta subunit: narH (VA613_06610); assimilatory nitrate reductase catalytic subunit: VA613_12280; nitrate reductase gamma subunit: narI (VA613_06600).
2) Nitrite => Ammonia. Ammonia + 3 NAD+ + 2 H2O <=> Nitrite + 3 NADH + 3 H+ (R00787, EC 1.7.1.4). Catalysed by nitrite reductase [NAD(P)H] small subunit: nirD (VA613_12270); nitrite reductase [NAD(P)H] large subunit: nirB (VA613_12275). Alternatively: Ammonia + 3 NADP+ + 2 H2O <=> Nitrite + 3 NADPH + 3 H+ (R00789, EC 1.7.1.4). Catalysed by nitrite reductase [NAD(P)H] small subunit: nirD; nitrite reductase [NAD(P)H] large subunit: nirB.

Further reactions
  Nitrous oxide => Nitrogen. Nitrogen + 2 Ferricytochrome c + H2O <=> Nitrous oxide + 2 Ferrocytochrome c + 2 H+ (R02804, EC 1.7.2.4). Catalysed by nitrous-oxide reductase: nosZ (VA613_06675).
  Nitrate => Nitrite. Nitrate + Hydroquinone <=> Nitrite + Quinone + H2O (R09497, EC 1.7.5.1). Catalysed by nitrate reductase / nitrite oxidoreductase, beta subunit: narH; nitrate reductase gamma subunit: narI.

Modules complete in this genome
  Assimilatory nitrate reduction, nitrate => ammonia (M00531)
